Transport in an organism or community that the file does not name (part 16 of 33)
Subsystem of ecModel_batch of yeastGEM (broke-why/cell_factory_design_tutorials), a genome-scale metabolic model of an organism or community that the file does not name. It holds 4745 reactions and 582 genes.
The model file names no subsystems; reactions are grouped by the subsystem or pathway that their identifiers have in BiGG, VMH, KEGG or MetaCyc, so a group may be only a fragment of its pathway.

- cardiolipin (1-16:0, 2-18:1, 3-16:1, 4-18:1) [mitochondrial membrane] + 1-acylglycerophosphocholine (18:0) [mitochondrial membrane] + 8.2305e-06 prot_Q06510 [cytoplasm] => monolysocardiolipin (1-16:0, 2-18:1, 4-18:1) [mitochondrial membrane] + phosphatidylcholine (1-18:0, 2-16:1) [mitochondrial membrane]. MLCL (1-16:0, 2-18:1, 4-18:1):PC (1-18:0, 2-16:1) acyltransferase, mitochondrial membrane (reversible) (No1), encoded by TAZ1.
- monolysocardiolipin (1-16:0, 2-18:1, 4-18:1) [mitochondrial membrane] + phosphatidylcholine (1-18:1, 2-16:1) [mitochondrial membrane] + 8.2305e-06 prot_Q06510 [cytoplasm] => cardiolipin (1-16:0, 2-18:1, 3-16:1, 4-18:1) [mitochondrial membrane] + 1-acylglycerophosphocholine (18:1) [mitochondrial membrane]. MLCL (1-16:0, 2-18:1, 4-18:1):PC (1-18:1, 2-16:1) acyltransferase, mitochondrial membrane (No1), encoded by TAZ1.
- 1-acylglycerophosphocholine (18:1) [mitochondrial membrane] + cardiolipin (1-16:0, 2-18:1, 3-18:1, 4-18:1) [mitochondrial membrane] + 8.2305e-06 prot_Q06510 [cytoplasm] => monolysocardiolipin (1-16:0, 2-18:1, 4-18:1) [mitochondrial membrane] + phosphatidylcholine (1-18:1, 2-18:1) [mitochondrial membrane]. MLCL (1-16:0, 2-18:1, 4-18:1):PC (1-18:1, 2-18:1) acyltransferase, mitochondrial membrane (reversible) (No1), encoded by TAZ1.
- monolysocardiolipin (1-16:0, 2-18:1, 4-18:1) [mitochondrial membrane] + phosphatidylcholine (1-16:0, 2-18:1) [mitochondrial membrane] + 8.2305e-06 prot_Q06510 [cytoplasm] => 1-acylglycerophosphocholine (16:0) [mitochondrial membrane] + cardiolipin (1-16:0, 2-18:1, 3-18:1, 4-18:1) [mitochondrial membrane]. MLCL (1-16:0, 2-18:1, 4-18:1):PC (1-16:0, 2-18:1) acyltransferase, mitochondrial membrane (No1), encoded by TAZ1.
- 1-acylglycerophosphocholine (16:0) [mitochondrial membrane] + cardiolipin (1-18:0, 2-16:1, 3-18:1, 4-18:1) [mitochondrial membrane] + 8.2305e-06 prot_Q06510 [cytoplasm] => monolysocardiolipin (1-18:0, 2-16:1, 4-18:1) [mitochondrial membrane] + phosphatidylcholine (1-16:0, 2-18:1) [mitochondrial membrane]. MLCL (1-18:0, 2-16:1, 4-18:1):PC (1-16:0, 2-18:1) acyltransferase, mitochondrial membrane (reversible) (No1), encoded by TAZ1.
- 1-acylglycerophosphocholine (16:0) [mitochondrial membrane] + cardiolipin (1-18:1, 2-16:1, 3-18:1, 4-18:1) [mitochondrial membrane] + 8.2305e-06 prot_Q06510 [cytoplasm] => monolysocardiolipin (1-18:1, 2-16:1, 4-18:1) [mitochondrial membrane] + phosphatidylcholine (1-16:0, 2-18:1) [mitochondrial membrane]. MLCL (1-18:1, 2-16:1, 4-18:1):PC (1-16:0, 2-18:1) acyltransferase, mitochondrial membrane (reversible) (No1), encoded by TAZ1.
- 1-acylglycerophosphocholine (16:0) [mitochondrial membrane] + cardiolipin (1-16:0, 2-18:1, 3-18:1, 4-18:1) [mitochondrial membrane] + 8.2305e-06 prot_Q06510 [cytoplasm] => monolysocardiolipin (1-16:0, 2-18:1, 4-18:1) [mitochondrial membrane] + phosphatidylcholine (1-16:0, 2-18:1) [mitochondrial membrane]. MLCL (1-16:0, 2-18:1, 4-18:1):PC (1-16:0, 2-18:1) acyltransferase, mitochondrial membrane (reversible) (No1), encoded by TAZ1.
- monolysocardiolipin (1-16:0, 2-18:1, 4-18:1) [mitochondrial membrane] + phosphatidylcholine (1-16:1, 2-18:1) [mitochondrial membrane] + 8.2305e-06 prot_Q06510 [cytoplasm] => 1-acylglycerophosphocholine (16:1) [mitochondrial membrane] + cardiolipin (1-16:0, 2-18:1, 3-18:1, 4-18:1) [mitochondrial membrane]. MLCL (1-16:0, 2-18:1, 4-18:1):PC (1-16:1, 2-18:1) acyltransferase, mitochondrial membrane (No1), encoded by TAZ1.
- 1-acylglycerophosphocholine (16:1) [mitochondrial membrane] + cardiolipin (1-18:0, 2-16:1, 3-18:1, 4-18:1) [mitochondrial membrane] + 8.2305e-06 prot_Q06510 [cytoplasm] => monolysocardiolipin (1-18:0, 2-16:1, 4-18:1) [mitochondrial membrane] + phosphatidylcholine (1-16:1, 2-18:1) [mitochondrial membrane]. MLCL (1-18:0, 2-16:1, 4-18:1):PC (1-16:1, 2-18:1) acyltransferase, mitochondrial membrane (reversible) (No1), encoded by TAZ1.
- monolysocardiolipin (1-16:1, 2-18:1, 4-18:1) [mitochondrial membrane] + phosphatidylcholine (1-16:1, 2-18:1) [mitochondrial membrane] + 8.2305e-06 prot_Q06510 [cytoplasm] => 1-acylglycerophosphocholine (16:1) [mitochondrial membrane] + cardiolipin (1-16:1, 2-18:1, 3-18:1, 4-18:1) [mitochondrial membrane]. MLCL (1-16:1, 2-18:1, 4-18:1):PC (1-16:1, 2-18:1) acyltransferase, mitochondrial membrane (No1), encoded by TAZ1.
- 1-acylglycerophosphocholine (16:1) [mitochondrial membrane] + cardiolipin (1-18:1, 2-16:1, 3-18:1, 4-18:1) [mitochondrial membrane] + 8.2305e-06 prot_Q06510 [cytoplasm] => monolysocardiolipin (1-18:1, 2-16:1, 4-18:1) [mitochondrial membrane] + phosphatidylcholine (1-16:1, 2-18:1) [mitochondrial membrane]. MLCL (1-18:1, 2-16:1, 4-18:1):PC (1-16:1, 2-18:1) acyltransferase, mitochondrial membrane (reversible) (No1), encoded by TAZ1.
- 1-acylglycerophosphocholine (16:1) [mitochondrial membrane] + cardiolipin (1-16:0, 2-18:1, 3-18:1, 4-18:1) [mitochondrial membrane] + 8.2305e-06 prot_Q06510 [cytoplasm] => monolysocardiolipin (1-16:0, 2-18:1, 4-18:1) [mitochondrial membrane] + phosphatidylcholine (1-16:1, 2-18:1) [mitochondrial membrane]. MLCL (1-16:0, 2-18:1, 4-18:1):PC (1-16:1, 2-18:1) acyltransferase, mitochondrial membrane (reversible) (No1), encoded by TAZ1.
- monolysocardiolipin (1-16:0, 2-18:1, 4-18:1) [mitochondrial membrane] + phosphatidylcholine (1-18:1, 2-18:1) [mitochondrial membrane] + 8.2305e-06 prot_Q06510 [cytoplasm] => 1-acylglycerophosphocholine (18:1) [mitochondrial membrane] + cardiolipin (1-16:0, 2-18:1, 3-18:1, 4-18:1) [mitochondrial membrane]. MLCL (1-16:0, 2-18:1, 4-18:1):PC (1-18:1, 2-18:1) acyltransferase, mitochondrial membrane (No1), encoded by TAZ1.
- 1-acylglycerophosphocholine (18:1) [mitochondrial membrane] + cardiolipin (1-16:1, 2-18:1, 3-18:1, 4-18:1) [mitochondrial membrane] + 8.2305e-06 prot_Q06510 [cytoplasm] => monolysocardiolipin (1-16:1, 2-18:1, 4-18:1) [mitochondrial membrane] + phosphatidylcholine (1-18:1, 2-18:1) [mitochondrial membrane]. MLCL (1-16:1, 2-18:1, 4-18:1):PC (1-18:1, 2-18:1) acyltransferase, mitochondrial membrane (reversible) (No1), encoded by TAZ1.
- monolysocardiolipin (1-16:1, 2-18:1, 4-18:1) [mitochondrial membrane] + phosphatidylcholine (1-18:1, 2-18:1) [mitochondrial membrane] + 8.2305e-06 prot_Q06510 [cytoplasm] => 1-acylglycerophosphocholine (18:1) [mitochondrial membrane] + cardiolipin (1-16:1, 2-18:1, 3-18:1, 4-18:1) [mitochondrial membrane]. MLCL (1-16:1, 2-18:1, 4-18:1):PC (1-18:1, 2-18:1) acyltransferase, mitochondrial membrane (No1), encoded by TAZ1.
- cardiolipin (1-16:1, 2-18:1, 3-18:1, 4-18:1) [mitochondrial membrane] => 1.42997 cardiolipin backbone [mitochondrial membrane] + 0.254413 C16:1 chain [cytoplasm] + 0.8474 C18:1 chain [cytoplasm]. cardiolipin (1-16:1, 2-18:1, 3-18:1, 4-18:1) [mitochondrial membrane] SLIME rxn, no gene assigned.
- 1-acylglycerophosphocholine (16:0) [mitochondrial membrane] + cardiolipin (1-16:1, 2-18:1, 3-18:1, 4-18:1) [mitochondrial membrane] + 8.2305e-06 prot_Q06510 [cytoplasm] => monolysocardiolipin (1-16:1, 2-18:1, 4-18:1) [mitochondrial membrane] + phosphatidylcholine (1-16:0, 2-18:1) [mitochondrial membrane]. MLCL (1-16:1, 2-18:1, 4-18:1):PC (1-16:0, 2-18:1) acyltransferase, mitochondrial membrane (reversible) (No1), encoded by TAZ1.
- 1-acylglycerophosphocholine (16:1) [mitochondrial membrane] + cardiolipin (1-16:1, 2-18:1, 3-18:1, 4-18:1) [mitochondrial membrane] + 8.2305e-06 prot_Q06510 [cytoplasm] => monolysocardiolipin (1-16:1, 2-18:1, 4-18:1) [mitochondrial membrane] + phosphatidylcholine (1-16:1, 2-18:1) [mitochondrial membrane]. MLCL (1-16:1, 2-18:1, 4-18:1):PC (1-16:1, 2-18:1) acyltransferase, mitochondrial membrane (reversible) (No1), encoded by TAZ1.
- 1-acylglycerophosphocholine (18:0) [mitochondrial membrane] + cardiolipin (1-16:1, 2-18:1, 3-18:1, 4-18:1) [mitochondrial membrane] + 8.2305e-06 prot_Q06510 [cytoplasm] => monolysocardiolipin (1-16:1, 2-18:1, 4-18:1) [mitochondrial membrane] + phosphatidylcholine (1-18:0, 2-18:1) [mitochondrial membrane]. MLCL (1-16:1, 2-18:1, 4-18:1):PC (1-18:0, 2-18:1) acyltransferase, mitochondrial membrane (reversible) (No1), encoded by TAZ1.
- cardiolipin (1-16:0, 2-18:1, 3-18:1, 4-18:1) [mitochondrial membrane] => 1.43198 cardiolipin backbone [mitochondrial membrane] + 0.256429 C16:0 chain [cytoplasm] + 0.8474 C18:1 chain [cytoplasm]. cardiolipin (1-16:0, 2-18:1, 3-18:1, 4-18:1) [mitochondrial membrane] SLIME rxn, no gene assigned.
- 1-acylglycerophosphocholine (18:0) [mitochondrial membrane] + cardiolipin (1-16:0, 2-18:1, 3-18:1, 4-18:1) [mitochondrial membrane] + 8.2305e-06 prot_Q06510 [cytoplasm] => monolysocardiolipin (1-16:0, 2-18:1, 4-18:1) [mitochondrial membrane] + phosphatidylcholine (1-18:0, 2-18:1) [mitochondrial membrane]. MLCL (1-16:0, 2-18:1, 4-18:1):PC (1-18:0, 2-18:1) acyltransferase, mitochondrial membrane (reversible) (No1), encoded by TAZ1.
- phosphatidylcholine (1-18:0, 2-16:1) [mitochondrial membrane] => phosphatidylcholine (1-18:0, 2-16:1) [endoplasmic reticulum membrane]. phosphatidylcholine (1-18:0, 2-16:1) transport, ER membrane-mitochondrial membrane (reversible), no gene assigned.
- phosphatidylcholine (1-18:0, 2-16:1) [endoplasmic reticulum membrane] => 0.744089 phosphatidylcholine backbone [endoplasmic reticulum membrane] + 0.254413 C16:1 chain [cytoplasm] + 0.284483 C18:0 chain [cytoplasm]. phosphatidylcholine (1-18:0, 2-16:1) [endoplasmic reticulum membrane] SLIME rxn, no gene assigned.
- phosphatidylcholine (1-18:0, 2-16:1) [endoplasmic reticulum membrane] => phosphatidylcholine (1-18:0, 2-16:1) [lipid particle]. phosphatidylcholine (1-18:0, 2-16:1) transport, ER membrane-lipid particle, no gene assigned.
- phosphatidylcholine (1-18:0, 2-16:1) [lipid particle] => phosphatidylcholine (1-18:0, 2-16:1) [endoplasmic reticulum membrane]. phosphatidylcholine (1-18:0, 2-16:1) transport, ER membrane-lipid particle (reversible), no gene assigned.
- phosphatidylcholine (1-18:0, 2-16:1) [endoplasmic reticulum membrane] => phosphatidylcholine (1-18:0, 2-16:1) [mitochondrial membrane]. phosphatidylcholine (1-18:0, 2-16:1) transport, ER membrane-mitochondrial membrane, no gene assigned.
- phosphatidylcholine (1-18:0, 2-16:1) [endoplasmic reticulum membrane] => phosphatidylcholine (1-18:0, 2-16:1) [cell envelope]. phosphatidylcholine (1-18:0, 2-16:1) transport, ER membrane-cell envelope, no gene assigned.
- phosphatidylcholine (1-18:0, 2-16:1) [cell envelope] => phosphatidylcholine (1-18:0, 2-16:1) [endoplasmic reticulum membrane]. phosphatidylcholine (1-18:0, 2-16:1) transport, ER membrane-cell envelope (reversible), no gene assigned.
- H2O [endoplasmic reticulum membrane] + phosphatidylcholine (1-18:0, 2-16:1) [endoplasmic reticulum membrane] + 2.6168e-07 prot_Q04958 [cytoplasm] => H+ [endoplasmic reticulum membrane] + palmitoleate [endoplasmic reticulum membrane] + 1-acylglycerophosphocholine (18:0) [endoplasmic reticulum membrane]. PC phospholipase B (1-18:0, 2-16:1), ER membrane (No1), encoded by NTE1.
- H2O [cell envelope] + phosphatidylcholine (1-18:0, 2-16:1) [cell envelope] + 2.6168e-07 prot_P39105 [cytoplasm] => H+ [cell envelope] + palmitoleate [cell envelope] + 1-acylglycerophosphocholine (18:0) [cell envelope]. PC phospholipase B (1-18:0, 2-16:1), cell envelope (No1), encoded by PLB1.
- H2O [cell envelope] + 1-acylglycerophosphocholine (18:0) [cell envelope] + 2.6168e-07 prot_P39105 [cytoplasm] => H+ [cell envelope] + sn-glycero-3-phosphocholine [cell envelope] + stearate [cell envelope]. LPC phospholipase B (18:0), cell envelope (No1), encoded by PLB1.
- sn-glycero-3-phosphocholine [cell envelope] => sn-glycero-3-phosphocholine [cytoplasm]. sn-glycero-3-phosphocholine transport, cell envelope-cytoplasm, encoded by GIT1.
- sn-glycero-3-phosphocholine [cytoplasm] => sn-glycero-3-phosphocholine [extracellular]. glycero-3-phosphocholine transport (reversible), encoded by GIT1.
- sn-glycero-3-phosphocholine [extracellular] => sn-glycero-3-phosphocholine [cytoplasm]. glycero-3-phosphocholine transport, encoded by GIT1.
- sn-glycero-3-phosphocholine [cytoplasm] => sn-glycero-3-phosphocholine [endoplasmic reticulum membrane]. sn-glycero-3-phosphocholine transport, ER membrane-cytoplasm (reversible), no gene assigned.
- sn-glycero-3-phosphocholine [endoplasmic reticulum membrane] => sn-glycero-3-phosphocholine [cytoplasm]. sn-glycero-3-phosphocholine transport, ER membrane-cytoplasm, no gene assigned.
- sn-glycero-3-phosphocholine [cytoplasm] => sn-glycero-3-phosphocholine [cell envelope]. sn-glycero-3-phosphocholine transport, cell envelope-cytoplasm (reversible), encoded by GIT1.
- H2O [cell envelope] + phosphatidylcholine (1-18:0, 2-16:1) [cell envelope] + 0.00029869 prot_P36126 [cytoplasm] => choline [cell envelope] + H+ [cell envelope] + phosphatidate (1-18:0, 2-16:1) [cell envelope]. PC phospholipase D (1-18:0, 2-16:1), cell envelope (No1), encoded by SPO14.
- choline [cell envelope] => choline [cytoplasm]. choline transport, encoded by HNM1 or PNS1.
- choline [cytoplasm] => choline [extracellular]. Protein PNS1 (pH nine-sensitive protein 1), encoded by PNS1.
- choline [extracellular] + H+ [extracellular] => choline [cytoplasm] + H+ [cytoplasm]. choline transport, encoded by HNM1.
- choline [cytoplasm] => choline [cell envelope]. choline transport (reversible), encoded by HNM1 or PNS1.
- choline [extracellular] => choline [cytoplasm]. Protein PNS1 (pH nine-sensitive protein 1) (reversible), encoded by PNS1.
- H2O [lipid particle] + phosphatidylcholine (1-18:0, 2-16:1) [lipid particle] + 2.2584e-05 prot_P36165 [cytoplasm] => H+ [lipid particle] + palmitoleate [lipid particle] + 1-acylglycerophosphocholine (18:0) [lipid particle]. PC phospholipase A2 (1-18:0, 2-16:1), lipid particle (No1), encoded by TGL4.
- phosphatidylcholine (1-16:1, 2-16:1) [mitochondrial membrane] => phosphatidylcholine (1-16:1, 2-16:1) [endoplasmic reticulum membrane]. phosphatidylcholine (1-16:1, 2-16:1) transport, ER membrane-mitochondrial membrane (reversible), no gene assigned.
- phosphatidylcholine (1-16:1, 2-16:1) [endoplasmic reticulum membrane] => 0.730019 phosphatidylcholine backbone [endoplasmic reticulum membrane] + 0.508826 C16:1 chain [cytoplasm]. phosphatidylcholine (1-16:1, 2-16:1) [endoplasmic reticulum membrane] SLIME rxn, no gene assigned.
- phosphatidylcholine (1-16:1, 2-16:1) [endoplasmic reticulum membrane] => phosphatidylcholine (1-16:1, 2-16:1) [lipid particle]. phosphatidylcholine (1-16:1, 2-16:1) transport, ER membrane-lipid particle, no gene assigned.
- phosphatidylcholine (1-16:1, 2-16:1) [lipid particle] => phosphatidylcholine (1-16:1, 2-16:1) [endoplasmic reticulum membrane]. phosphatidylcholine (1-16:1, 2-16:1) transport, ER membrane-lipid particle (reversible), no gene assigned.
- phosphatidylcholine (1-16:1, 2-16:1) [endoplasmic reticulum membrane] => phosphatidylcholine (1-16:1, 2-16:1) [mitochondrial membrane]. phosphatidylcholine (1-16:1, 2-16:1) transport, ER membrane-mitochondrial membrane, no gene assigned.
- phosphatidylcholine (1-16:1, 2-16:1) [endoplasmic reticulum membrane] => phosphatidylcholine (1-16:1, 2-16:1) [cell envelope]. phosphatidylcholine (1-16:1, 2-16:1) transport, ER membrane-cell envelope, no gene assigned.
- phosphatidylcholine (1-16:1, 2-16:1) [cell envelope] => phosphatidylcholine (1-16:1, 2-16:1) [endoplasmic reticulum membrane]. phosphatidylcholine (1-16:1, 2-16:1) transport, ER membrane-cell envelope (reversible), no gene assigned.
- H2O [endoplasmic reticulum membrane] + phosphatidylcholine (1-16:1, 2-16:1) [endoplasmic reticulum membrane] + 2.6168e-07 prot_Q04958 [cytoplasm] => H+ [endoplasmic reticulum membrane] + palmitoleate [endoplasmic reticulum membrane] + 1-acylglycerophosphocholine (16:1) [endoplasmic reticulum membrane]. PC phospholipase B (1-16:1, 2-16:1), ER membrane (No1), encoded by NTE1.
- 1-acylglycerophosphocholine (16:1) [endoplasmic reticulum membrane] => 1-acylglycerophosphocholine (16:1) [lipid particle]. 1-acylglycerophosphocholine (16:1) transport, ER membrane-lipid particle, no gene assigned.
- 1-acylglycerophosphocholine (16:1) [lipid particle] => 1-acylglycerophosphocholine (16:1) [endoplasmic reticulum membrane]. 1-acylglycerophosphocholine (16:1) transport, ER membrane-lipid particle (reversible), no gene assigned.
- H2O [endoplasmic reticulum membrane] + 1-acylglycerophosphocholine (16:1) [endoplasmic reticulum membrane] + 2.6168e-07 prot_Q04958 [cytoplasm] => H+ [endoplasmic reticulum membrane] + palmitoleate [endoplasmic reticulum membrane] + sn-glycero-3-phosphocholine [endoplasmic reticulum membrane]. LPC phospholipase B (16:1), ER membrane (No1), encoded by NTE1.
- H2O [cell envelope] + phosphatidylcholine (1-16:1, 2-16:1) [cell envelope] + 2.6168e-07 prot_P39105 [cytoplasm] => H+ [cell envelope] + palmitoleate [cell envelope] + 1-acylglycerophosphocholine (16:1) [cell envelope]. PC phospholipase B (1-16:1, 2-16:1), cell envelope (No1), encoded by PLB1.
- H2O [cell envelope] + 1-acylglycerophosphocholine (16:1) [cell envelope] + 2.6168e-07 prot_P39105 [cytoplasm] => H+ [cell envelope] + sn-glycero-3-phosphocholine [cell envelope] + palmitoleate [cell envelope]. LPC phospholipase B (16:1), cell envelope (No1), encoded by PLB1.
- H2O [cell envelope] + phosphatidylcholine (1-16:1, 2-16:1) [cell envelope] + 0.00029869 prot_P36126 [cytoplasm] => choline [cell envelope] + H+ [cell envelope] + phosphatidate (1-16:1, 2-16:1) [cell envelope]. PC phospholipase D (1-16:1, 2-16:1), cell envelope (No1), encoded by SPO14.
- H2O [lipid particle] + phosphatidylcholine (1-16:1, 2-16:1) [lipid particle] + 2.2584e-05 prot_P36165 [cytoplasm] => H+ [lipid particle] + palmitoleate [lipid particle] + 1-acylglycerophosphocholine (16:1) [lipid particle]. PC phospholipase A2 (1-16:1, 2-16:1), lipid particle (No1), encoded by TGL4.
- phosphatidylcholine (1-16:0, 2-16:1) [mitochondrial membrane] => phosphatidylcholine (1-16:0, 2-16:1) [endoplasmic reticulum membrane]. phosphatidylcholine (1-16:0, 2-16:1) transport, ER membrane-mitochondrial membrane (reversible), no gene assigned.
- phosphatidylcholine (1-16:0, 2-16:1) [endoplasmic reticulum membrane] => 0.732035 phosphatidylcholine backbone [endoplasmic reticulum membrane] + 0.256429 C16:0 chain [cytoplasm] + 0.254413 C16:1 chain [cytoplasm]. phosphatidylcholine (1-16:0, 2-16:1) [endoplasmic reticulum membrane] SLIME rxn, no gene assigned.
- phosphatidylcholine (1-16:0, 2-16:1) [endoplasmic reticulum membrane] => phosphatidylcholine (1-16:0, 2-16:1) [lipid particle]. phosphatidylcholine (1-16:0, 2-16:1) transport, ER membrane-lipid particle, no gene assigned.
- phosphatidylcholine (1-16:0, 2-16:1) [lipid particle] => phosphatidylcholine (1-16:0, 2-16:1) [endoplasmic reticulum membrane]. phosphatidylcholine (1-16:0, 2-16:1) transport, ER membrane-lipid particle (reversible), no gene assigned.
- phosphatidylcholine (1-16:0, 2-16:1) [endoplasmic reticulum membrane] => phosphatidylcholine (1-16:0, 2-16:1) [mitochondrial membrane]. phosphatidylcholine (1-16:0, 2-16:1) transport, ER membrane-mitochondrial membrane, no gene assigned.
- phosphatidylcholine (1-16:0, 2-16:1) [endoplasmic reticulum membrane] => phosphatidylcholine (1-16:0, 2-16:1) [cell envelope]. phosphatidylcholine (1-16:0, 2-16:1) transport, ER membrane-cell envelope, no gene assigned.
- phosphatidylcholine (1-16:0, 2-16:1) [cell envelope] => phosphatidylcholine (1-16:0, 2-16:1) [endoplasmic reticulum membrane]. phosphatidylcholine (1-16:0, 2-16:1) transport, ER membrane-cell envelope (reversible), no gene assigned.
- H2O [endoplasmic reticulum membrane] + phosphatidylcholine (1-16:0, 2-16:1) [endoplasmic reticulum membrane] + 2.6168e-07 prot_Q04958 [cytoplasm] => H+ [endoplasmic reticulum membrane] + palmitoleate [endoplasmic reticulum membrane] + 1-acylglycerophosphocholine (16:0) [endoplasmic reticulum membrane]. PC phospholipase B (1-16:0, 2-16:1), ER membrane (No1), encoded by NTE1.
- 1-acylglycerophosphocholine (16:0) [endoplasmic reticulum membrane] => 1-acylglycerophosphocholine (16:0) [lipid particle]. 1-acylglycerophosphocholine (16:0) transport, ER membrane-lipid particle, no gene assigned.
- 1-acylglycerophosphocholine (16:0) [lipid particle] => 1-acylglycerophosphocholine (16:0) [endoplasmic reticulum membrane]. 1-acylglycerophosphocholine (16:0) transport, ER membrane-lipid particle (reversible), no gene assigned.
- H2O [endoplasmic reticulum membrane] + 1-acylglycerophosphocholine (16:0) [endoplasmic reticulum membrane] + 2.6168e-07 prot_Q04958 [cytoplasm] => H+ [endoplasmic reticulum membrane] + palmitate [endoplasmic reticulum membrane] + sn-glycero-3-phosphocholine [endoplasmic reticulum membrane]. LPC phospholipase B (16:0), ER membrane (No1), encoded by NTE1.
- phosphatidylcholine (1-16:0, 2-16:1) [cell envelope] + H2O [cell envelope] + 2.6168e-07 prot_P39105 [cytoplasm] => H+ [cell envelope] + 1-acylglycerophosphocholine (16:0) [cell envelope] + palmitoleate [cell envelope]. PC phospholipase B (1-16:0, 2-16:1), cell envelope (No1), encoded by PLB1.
- H2O [cell envelope] + 1-acylglycerophosphocholine (16:0) [cell envelope] + 2.6168e-07 prot_P39105 [cytoplasm] => H+ [cell envelope] + sn-glycero-3-phosphocholine [cell envelope] + palmitate [cell envelope]. LPC phospholipase B (16:0), cell envelope (No1), encoded by PLB1.
- phosphatidylcholine (1-16:0, 2-16:1) [cell envelope] + H2O [cell envelope] + 0.00029869 prot_P36126 [cytoplasm] => choline [cell envelope] + H+ [cell envelope] + phosphatidate (1-16:0, 2-16:1) [cell envelope]. PC phospholipase D (1-16:0, 2-16:1), cell envelope (No1), encoded by SPO14.
- H2O [lipid particle] + phosphatidylcholine (1-16:0, 2-16:1) [lipid particle] + 2.2584e-05 prot_P36165 [cytoplasm] => H+ [lipid particle] + palmitoleate [lipid particle] + 1-acylglycerophosphocholine (16:0) [lipid particle]. PC phospholipase A2 (1-16:0, 2-16:1), lipid particle (No1), encoded by TGL4.
- phosphatidylcholine (1-18:1, 2-16:1) [mitochondrial membrane] => phosphatidylcholine (1-18:1, 2-16:1) [endoplasmic reticulum membrane]. phosphatidylcholine (1-18:1, 2-16:1) transport, ER membrane-mitochondrial membrane (reversible), no gene assigned.
- phosphatidylcholine (1-18:1, 2-16:1) [endoplasmic reticulum membrane] => 0.742074 phosphatidylcholine backbone [endoplasmic reticulum membrane] + 0.254413 C16:1 chain [cytoplasm] + 0.282467 C18:1 chain [cytoplasm]. phosphatidylcholine (1-18:1, 2-16:1) [endoplasmic reticulum membrane] SLIME rxn, no gene assigned.
- phosphatidylcholine (1-18:1, 2-16:1) [endoplasmic reticulum membrane] => phosphatidylcholine (1-18:1, 2-16:1) [lipid particle]. phosphatidylcholine (1-18:1, 2-16:1) transport, ER membrane-lipid particle, no gene assigned.
- phosphatidylcholine (1-18:1, 2-16:1) [lipid particle] => phosphatidylcholine (1-18:1, 2-16:1) [endoplasmic reticulum membrane]. phosphatidylcholine (1-18:1, 2-16:1) transport, ER membrane-lipid particle (reversible), no gene assigned.
- phosphatidylcholine (1-18:1, 2-16:1) [endoplasmic reticulum membrane] => phosphatidylcholine (1-18:1, 2-16:1) [mitochondrial membrane]. phosphatidylcholine (1-18:1, 2-16:1) transport, ER membrane-mitochondrial membrane, no gene assigned.
- phosphatidylcholine (1-18:1, 2-16:1) [endoplasmic reticulum membrane] => phosphatidylcholine (1-18:1, 2-16:1) [cell envelope]. phosphatidylcholine (1-18:1, 2-16:1) transport, ER membrane-cell envelope, no gene assigned.
- phosphatidylcholine (1-18:1, 2-16:1) [cell envelope] => phosphatidylcholine (1-18:1, 2-16:1) [endoplasmic reticulum membrane]. phosphatidylcholine (1-18:1, 2-16:1) transport, ER membrane-cell envelope (reversible), no gene assigned.
- H2O [endoplasmic reticulum membrane] + phosphatidylcholine (1-18:1, 2-16:1) [endoplasmic reticulum membrane] + 2.6168e-07 prot_Q04958 [cytoplasm] => H+ [endoplasmic reticulum membrane] + palmitoleate [endoplasmic reticulum membrane] + 1-acylglycerophosphocholine (18:1) [endoplasmic reticulum membrane]. PC phospholipase B (1-18:1, 2-16:1), ER membrane (No1), encoded by NTE1.
- H2O [cell envelope] + phosphatidylcholine (1-18:1, 2-16:1) [cell envelope] + 2.6168e-07 prot_P39105 [cytoplasm] => H+ [cell envelope] + palmitoleate [cell envelope] + 1-acylglycerophosphocholine (18:1) [cell envelope]. PC phospholipase B (1-18:1, 2-16:1), cell envelope (No1), encoded by PLB1.
- H2O [cell envelope] + 1-acylglycerophosphocholine (18:1) [cell envelope] + 2.6168e-07 prot_P39105 [cytoplasm] => H+ [cell envelope] + sn-glycero-3-phosphocholine [cell envelope] + oleate [cell envelope]. LPC phospholipase B (18:1), cell envelope (No1), encoded by PLB1.
- H2O [cell envelope] + phosphatidylcholine (1-18:1, 2-16:1) [cell envelope] + 0.00029869 prot_P36126 [cytoplasm] => choline [cell envelope] + H+ [cell envelope] + phosphatidate (1-18:1, 2-16:1) [cell envelope]. PC phospholipase D (1-18:1, 2-16:1), cell envelope (No1), encoded by SPO14.
- H2O [lipid particle] + phosphatidylcholine (1-18:1, 2-16:1) [lipid particle] + 2.2584e-05 prot_P36165 [cytoplasm] => H+ [lipid particle] + palmitoleate [lipid particle] + 1-acylglycerophosphocholine (18:1) [lipid particle]. PC phospholipase A2 (1-18:1, 2-16:1), lipid particle (No1), encoded by TGL4.
- cardiolipin (1-18:1, 2-16:1, 3-18:1, 4-18:1) [mitochondrial membrane] => 1.42997 cardiolipin backbone [mitochondrial membrane] + 0.254413 C16:1 chain [cytoplasm] + 0.8474 C18:1 chain [cytoplasm]. cardiolipin (1-18:1, 2-16:1, 3-18:1, 4-18:1) [mitochondrial membrane] SLIME rxn, no gene assigned.
- cardiolipin (1-18:0, 2-16:1, 3-18:1, 4-18:1) [mitochondrial membrane] => 1.43198 cardiolipin backbone [mitochondrial membrane] + 0.254413 C16:1 chain [cytoplasm] + 0.284483 C18:0 chain [cytoplasm] + 0.564934 C18:1 chain [cytoplasm]. cardiolipin (1-18:0, 2-16:1, 3-18:1, 4-18:1) [mitochondrial membrane] SLIME rxn, no gene assigned.
- cardiolipin (1-16:1, 2-16:1, 3-18:1, 4-18:1) [mitochondrial membrane] => 1.40191 cardiolipin backbone [mitochondrial membrane] + 0.508826 C16:1 chain [cytoplasm] + 0.564934 C18:1 chain [cytoplasm]. cardiolipin (1-16:1, 2-16:1, 3-18:1, 4-18:1) [mitochondrial membrane] SLIME rxn, no gene assigned.
- cardiolipin (1-16:0, 2-16:1, 3-18:1, 4-18:1) [mitochondrial membrane] => 1.40393 cardiolipin backbone [mitochondrial membrane] + 0.256429 C16:0 chain [cytoplasm] + 0.254413 C16:1 chain [cytoplasm] + 0.564934 C18:1 chain [cytoplasm]. cardiolipin (1-16:0, 2-16:1, 3-18:1, 4-18:1) [mitochondrial membrane] SLIME rxn, no gene assigned.
- cardiolipin (1-18:1, 2-18:1, 3-16:1, 4-18:1) [mitochondrial membrane] => 1.42997 cardiolipin backbone [mitochondrial membrane] + 0.254413 C16:1 chain [cytoplasm] + 0.8474 C18:1 chain [cytoplasm]. cardiolipin (1-18:1, 2-18:1, 3-16:1, 4-18:1) [mitochondrial membrane] SLIME rxn, no gene assigned.
- cardiolipin (1-18:1, 2-18:1, 3-16:0, 4-18:1) [mitochondrial membrane] => 1.434 cardiolipin backbone [mitochondrial membrane] + 0.256429 C16:0 chain [cytoplasm] + 0.8474 C18:1 chain [cytoplasm]. cardiolipin (1-18:1, 2-18:1, 3-16:0, 4-18:1) [mitochondrial membrane] SLIME rxn, no gene assigned.
- phosphatidylcholine (1-16:0, 2-18:1) [endoplasmic reticulum membrane] => phosphatidylcholine (1-16:0, 2-18:1) [cell envelope]. phosphatidylcholine (1-16:0, 2-18:1) transport, ER membrane-cell envelope, no gene assigned.
- phosphatidylcholine (1-16:0, 2-18:1) [cell envelope] => phosphatidylcholine (1-16:0, 2-18:1) [endoplasmic reticulum membrane]. phosphatidylcholine (1-16:0, 2-18:1) transport, ER membrane-cell envelope (reversible), no gene assigned.
- H2O [endoplasmic reticulum membrane] + phosphatidylcholine (1-16:0, 2-18:1) [endoplasmic reticulum membrane] + 2.6168e-07 prot_Q04958 [cytoplasm] => H+ [endoplasmic reticulum membrane] + oleate [endoplasmic reticulum membrane] + 1-acylglycerophosphocholine (16:0) [endoplasmic reticulum membrane]. PC phospholipase B (1-16:0, 2-18:1), ER membrane (No1), encoded by NTE1.
- H2O [cell envelope] + phosphatidylcholine (1-16:0, 2-18:1) [cell envelope] + 2.6168e-07 prot_P39105 [cytoplasm] => H+ [cell envelope] + 1-acylglycerophosphocholine (16:0) [cell envelope] + oleate [cell envelope]. PC phospholipase B (1-16:0, 2-18:1), cell envelope (No1), encoded by PLB1.
- H2O [cell envelope] + phosphatidylcholine (1-16:0, 2-18:1) [cell envelope] + 0.00029869 prot_P36126 [cytoplasm] => choline [cell envelope] + H+ [cell envelope] + phosphatidate (1-16:0, 2-18:1) [cell envelope]. PC phospholipase D (1-16:0, 2-18:1), cell envelope (No1), encoded by SPO14.
- H2O [lipid particle] + phosphatidylcholine (1-16:0, 2-18:1) [lipid particle] + 2.2584e-05 prot_P36165 [cytoplasm] => H+ [lipid particle] + oleate [lipid particle] + 1-acylglycerophosphocholine (16:0) [lipid particle]. PC phospholipase A2 (1-16:0, 2-18:1), lipid particle (No1), encoded by TGL4.
- cardiolipin (1-18:1, 2-18:1, 3-18:1, 4-16:1) [mitochondrial membrane] => 1.42997 cardiolipin backbone [mitochondrial membrane] + 0.254413 C16:1 chain [cytoplasm] + 0.8474 C18:1 chain [cytoplasm]. cardiolipin (1-18:1, 2-18:1, 3-18:1, 4-16:1) [mitochondrial membrane] SLIME rxn, no gene assigned.
- cardiolipin (1-18:1, 2-18:1, 3-18:0, 4-16:1) [mitochondrial membrane] => 1.434 cardiolipin backbone [mitochondrial membrane] + 0.254413 C16:1 chain [cytoplasm] + 0.284483 C18:0 chain [cytoplasm] + 0.564934 C18:1 chain [cytoplasm]. cardiolipin (1-18:1, 2-18:1, 3-18:0, 4-16:1) [mitochondrial membrane] SLIME rxn, no gene assigned.
- cardiolipin (1-18:1, 2-18:1, 3-16:1, 4-16:1) [mitochondrial membrane] => 1.40191 cardiolipin backbone [mitochondrial membrane] + 0.508826 C16:1 chain [cytoplasm] + 0.564934 C18:1 chain [cytoplasm]. cardiolipin (1-18:1, 2-18:1, 3-16:1, 4-16:1) [mitochondrial membrane] SLIME rxn, no gene assigned.
- phosphatidylcholine (1-16:1, 2-18:1) [endoplasmic reticulum membrane] => phosphatidylcholine (1-16:1, 2-18:1) [cell envelope]. phosphatidylcholine (1-16:1, 2-18:1) transport, ER membrane-cell envelope, no gene assigned.
- phosphatidylcholine (1-16:1, 2-18:1) [cell envelope] => phosphatidylcholine (1-16:1, 2-18:1) [endoplasmic reticulum membrane]. phosphatidylcholine (1-16:1, 2-18:1) transport, ER membrane-cell envelope (reversible), no gene assigned.
- H2O [endoplasmic reticulum membrane] + phosphatidylcholine (1-16:1, 2-18:1) [endoplasmic reticulum membrane] + 2.6168e-07 prot_Q04958 [cytoplasm] => H+ [endoplasmic reticulum membrane] + oleate [endoplasmic reticulum membrane] + 1-acylglycerophosphocholine (16:1) [endoplasmic reticulum membrane]. PC phospholipase B (1-16:1, 2-18:1), ER membrane (No1), encoded by NTE1.
- H2O [cell envelope] + phosphatidylcholine (1-16:1, 2-18:1) [cell envelope] + 2.6168e-07 prot_P39105 [cytoplasm] => H+ [cell envelope] + 1-acylglycerophosphocholine (16:1) [cell envelope] + oleate [cell envelope]. PC phospholipase B (1-16:1, 2-18:1), cell envelope (No1), encoded by PLB1.
- H2O [cell envelope] + phosphatidylcholine (1-16:1, 2-18:1) [cell envelope] + 0.00029869 prot_P36126 [cytoplasm] => choline [cell envelope] + H+ [cell envelope] + phosphatidate (1-16:1, 2-18:1) [cell envelope]. PC phospholipase D (1-16:1, 2-18:1), cell envelope (No1), encoded by SPO14.
- H2O [lipid particle] + phosphatidylcholine (1-16:1, 2-18:1) [lipid particle] + 2.2584e-05 prot_P36165 [cytoplasm] => H+ [lipid particle] + oleate [lipid particle] + 1-acylglycerophosphocholine (16:1) [lipid particle]. PC phospholipase A2 (1-16:1, 2-18:1), lipid particle (No1), encoded by TGL4.
- cardiolipin (1-18:1, 2-18:1, 3-16:0, 4-16:1) [mitochondrial membrane] => 1.40594 cardiolipin backbone [mitochondrial membrane] + 0.256429 C16:0 chain [cytoplasm] + 0.254413 C16:1 chain [cytoplasm] + 0.564934 C18:1 chain [cytoplasm]. cardiolipin (1-18:1, 2-18:1, 3-16:0, 4-16:1) [mitochondrial membrane] SLIME rxn, no gene assigned.
- phosphatidylcholine (1-18:0, 2-18:1) [endoplasmic reticulum membrane] => phosphatidylcholine (1-18:0, 2-18:1) [cell envelope]. phosphatidylcholine (1-18:0, 2-18:1) transport, ER membrane-cell envelope, no gene assigned.
- phosphatidylcholine (1-18:0, 2-18:1) [cell envelope] => phosphatidylcholine (1-18:0, 2-18:1) [endoplasmic reticulum membrane]. phosphatidylcholine (1-18:0, 2-18:1) transport, ER membrane-cell envelope (reversible), no gene assigned.
- H2O [endoplasmic reticulum membrane] + phosphatidylcholine (1-18:0, 2-18:1) [endoplasmic reticulum membrane] + 2.6168e-07 prot_Q04958 [cytoplasm] => H+ [endoplasmic reticulum membrane] + oleate [endoplasmic reticulum membrane] + 1-acylglycerophosphocholine (18:0) [endoplasmic reticulum membrane]. PC phospholipase B (1-18:0, 2-18:1), ER membrane (No1), encoded by NTE1.
- H2O [cell envelope] + phosphatidylcholine (1-18:0, 2-18:1) [cell envelope] + 2.6168e-07 prot_P39105 [cytoplasm] => H+ [cell envelope] + 1-acylglycerophosphocholine (18:0) [cell envelope] + oleate [cell envelope]. PC phospholipase B (1-18:0, 2-18:1), cell envelope (No1), encoded by PLB1.
- H2O [cell envelope] + phosphatidylcholine (1-18:0, 2-18:1) [cell envelope] + 0.00029869 prot_P36126 [cytoplasm] => choline [cell envelope] + H+ [cell envelope] + phosphatidate (1-18:0, 2-18:1) [cell envelope]. PC phospholipase D (1-18:0, 2-18:1), cell envelope (No1), encoded by SPO14.
- H2O [lipid particle] + phosphatidylcholine (1-18:0, 2-18:1) [lipid particle] + 2.2584e-05 prot_P36165 [cytoplasm] => H+ [lipid particle] + oleate [lipid particle] + 1-acylglycerophosphocholine (18:0) [lipid particle]. PC phospholipase A2 (1-18:0, 2-18:1), lipid particle (No1), encoded by TGL4.
- H2O [mitochondrial membrane] + cardiolipin (1-16:0, 2-16:1, 3-16:0, 4-16:1) [mitochondrial membrane] + 1.7253e-06 prot_P53264 [cytoplasm] => H+ [mitochondrial membrane] + palmitate [mitochondrial membrane] + monolysocardiolipin (1-16:0, 2-16:1, 4-16:1) [mitochondrial membrane]. CL (1-16:0, 2-16:1, 3-16:0, 4-16:1) phospholipase (3-position), mitochondrial membrane (No1), encoded by CLD1.
- CDP-diacylglycerol (1-16:1, 2-16:1) [mitochondrial membrane] + phosphatidylglycerol (1-16:0, 2-16:1) [mitochondrial membrane] + 0.13537 prot_Q07560 [cytoplasm] => H+ [mitochondrial membrane] + CMP [mitochondrial membrane] + cardiolipin (1-16:1, 2-16:1, 3-16:0, 4-16:1) [mitochondrial membrane]. CL synthase (1-16:1, 2-16:1, 3-16:0, 4-16:1), mitochondrial membrane (No1), encoded by CRD1.
- CDP-diacylglycerol (1-18:0, 2-16:1) [mitochondrial membrane] + phosphatidylglycerol (1-16:0, 2-16:1) [mitochondrial membrane] + 0.13537 prot_Q07560 [cytoplasm] => H+ [mitochondrial membrane] + CMP [mitochondrial membrane] + cardiolipin (1-18:0, 2-16:1, 3-16:0, 4-16:1) [mitochondrial membrane]. CL synthase (1-18:0, 2-16:1, 3-16:0, 4-16:1), mitochondrial membrane (No1), encoded by CRD1.
- cardiolipin (1-18:0, 2-16:1, 3-16:0, 4-16:1) [mitochondrial membrane] => 1.37991 cardiolipin backbone [mitochondrial membrane] + 0.256429 C16:0 chain [cytoplasm] + 0.508826 C16:1 chain [cytoplasm] + 0.284483 C18:0 chain [cytoplasm]. cardiolipin (1-18:0, 2-16:1, 3-16:0, 4-16:1) [mitochondrial membrane] SLIME rxn, no gene assigned.
- H2O [mitochondrial membrane] + cardiolipin (1-18:0, 2-16:1, 3-16:0, 4-16:1) [mitochondrial membrane] + 1.7253e-06 prot_P53264 [cytoplasm] => H+ [mitochondrial membrane] + monolysocardiolipin (2-16:1, 3-16:0, 4-16:1) [mitochondrial membrane] + stearate [mitochondrial membrane]. CL (1-18:0, 2-16:1, 3-16:0, 4-16:1) phospholipase (1-position), mitochondrial membrane (No1), encoded by CLD1.
- H2O [mitochondrial membrane] + cardiolipin (1-18:0, 2-16:1, 3-16:0, 4-16:1) [mitochondrial membrane] + 1.7253e-06 prot_P53264 [cytoplasm] => H+ [mitochondrial membrane] + palmitate [mitochondrial membrane] + monolysocardiolipin (1-18:0, 2-16:1, 4-16:1) [mitochondrial membrane]. CL (1-18:0, 2-16:1, 3-16:0, 4-16:1) phospholipase (3-position), mitochondrial membrane (No1), encoded by CLD1.
- CDP-diacylglycerol (1-18:1, 2-16:1) [mitochondrial membrane] + phosphatidylglycerol (1-16:0, 2-16:1) [mitochondrial membrane] + 0.13537 prot_Q07560 [cytoplasm] => H+ [mitochondrial membrane] + CMP [mitochondrial membrane] + cardiolipin (1-18:1, 2-16:1, 3-16:0, 4-16:1) [mitochondrial membrane]. CL synthase (1-18:1, 2-16:1, 3-16:0, 4-16:1), mitochondrial membrane (No1), encoded by CRD1.
- CDP-diacylglycerol (1-16:0, 2-18:1) [mitochondrial membrane] + phosphatidylglycerol (1-16:0, 2-16:1) [mitochondrial membrane] + 0.13537 prot_Q07560 [cytoplasm] => H+ [mitochondrial membrane] + CMP [mitochondrial membrane] + cardiolipin (1-16:0, 2-18:1, 3-16:0, 4-16:1) [mitochondrial membrane]. CL synthase (1-16:0, 2-18:1, 3-16:0, 4-16:1), mitochondrial membrane (No1), encoded by CRD1.
- cardiolipin (1-16:0, 2-18:1, 3-16:0, 4-16:1) [mitochondrial membrane] => 1.37991 cardiolipin backbone [mitochondrial membrane] + 0.512858 C16:0 chain [cytoplasm] + 0.254413 C16:1 chain [cytoplasm] + 0.282467 C18:1 chain [cytoplasm]. cardiolipin (1-16:0, 2-18:1, 3-16:0, 4-16:1) [mitochondrial membrane] SLIME rxn, no gene assigned.
- H2O [mitochondrial membrane] + cardiolipin (1-16:0, 2-18:1, 3-16:0, 4-16:1) [mitochondrial membrane] + 1.7253e-06 prot_P53264 [cytoplasm] => H+ [mitochondrial membrane] + palmitate [mitochondrial membrane] + monolysocardiolipin (2-18:1, 3-16:0, 4-16:1) [mitochondrial membrane]. CL (1-16:0, 2-18:1, 3-16:0, 4-16:1) phospholipase (1-position), mitochondrial membrane (No1), encoded by CLD1.
- H2O [mitochondrial membrane] + cardiolipin (1-16:0, 2-18:1, 3-16:0, 4-16:1) [mitochondrial membrane] + 1.7253e-06 prot_P53264 [cytoplasm] => H+ [mitochondrial membrane] + palmitate [mitochondrial membrane] + monolysocardiolipin (1-16:0, 2-18:1, 4-16:1) [mitochondrial membrane]. CL (1-16:0, 2-18:1, 3-16:0, 4-16:1) phospholipase (3-position), mitochondrial membrane (No1), encoded by CLD1.